v4.1.2 (JBiaggi/GECKO): ABC transporters
Organism: Yarrowia lipolytica
10 reactions and 2 genes.

reaction | equation | compartment | EC | gene rule | PMID
fatty acyl-CoA transport via ABC system (C12:0) | 0.839053 prot_Q6CAB6 [cytoplasm] + 1.03875 prot_Q6CHP7 [cytoplasm] + ATP [cytoplasm] + H2O [cytoplasm] + lauroyl-CoA [cytoplasm] → ADP [cytoplasm] + H+ [cytoplasm] + lauroyl-CoA [peroxisome] + phosphate [cytoplasm] | several | - | YALI0D04246g and YALI0A06655g | 17010456
fatty acyl-CoA transport via ABC system (C14:0) | 0.871089 prot_Q6CAB6 [cytoplasm] + 1.07842 prot_Q6CHP7 [cytoplasm] + ATP [cytoplasm] + H2O [cytoplasm] + myristoyl-CoA [cytoplasm] → ADP [cytoplasm] + H+ [cytoplasm] + myristoyl-CoA [peroxisome] + phosphate [cytoplasm] | several | - | YALI0D04246g and YALI0A06655g | 17010456
fatty acyl-CoA transport via ABC system (C16:0) | 0.901252 prot_Q6CAB6 [cytoplasm] + 1.11576 prot_Q6CHP7 [cytoplasm] + ATP [cytoplasm] + H2O [cytoplasm] + palmitoyl-CoA [cytoplasm] → ADP [cytoplasm] + H+ [cytoplasm] + palmitoyl-CoA [peroxisome] + phosphate [cytoplasm] | several | - | YALI0D04246g and YALI0A06655g | 17010456
fatty acyl-CoA transport via ABC system (C16:1) | 0.872426 prot_Q6CAB6 [cytoplasm] + 1.08007 prot_Q6CHP7 [cytoplasm] + ATP [cytoplasm] + H2O [cytoplasm] + palmitoleoyl-CoA [cytoplasm] → ADP [cytoplasm] + H+ [cytoplasm] + phosphate [cytoplasm] + palmitoleoyl-CoA [peroxisome] | several | - | YALI0D04246g and YALI0A06655g | 17010456
fatty acyl-CoA transport via ABC system (C18:0) | 0.92968 prot_Q6CAB6 [cytoplasm] + 1.15095 prot_Q6CHP7 [cytoplasm] + ATP [cytoplasm] + H2O [cytoplasm] + stearoyl-CoA [cytoplasm] → ADP [cytoplasm] + H+ [cytoplasm] + phosphate [cytoplasm] + stearoyl-CoA [peroxisome] | several | - | YALI0D04246g and YALI0A06655g | 17010456
fatty acyl-CoA transport via ABC system (C18:1) | 0.900377 prot_Q6CAB6 [cytoplasm] + 1.11467 prot_Q6CHP7 [cytoplasm] + ATP [cytoplasm] + H2O [cytoplasm] + oleoyl-CoA [cytoplasm] → ADP [cytoplasm] + H+ [cytoplasm] + oleoyl-CoA [peroxisome] + phosphate [cytoplasm] | several | - | YALI0D04246g and YALI0A06655g | 17010456
fatty acyl-CoA transport via ABC system (C20:0) | 0.95651 prot_Q6CAB6 [cytoplasm] + 1.18417 prot_Q6CHP7 [cytoplasm] + ATP [cytoplasm] + H2O [cytoplasm] + icosanoyl-CoA [cytoplasm] → ADP [cytoplasm] + H+ [cytoplasm] + phosphate [cytoplasm] + icosanoyl-CoA [peroxisome] | several | - | YALI0D04246g and YALI0A06655g | 17010456
fatty acyl-CoA transport via ABC system (C22:0) | 0.981863 prot_Q6CAB6 [cytoplasm] + 1.21555 prot_Q6CHP7 [cytoplasm] + ATP [cytoplasm] + H2O [cytoplasm] + docosanoyl-CoA [cytoplasm] → ADP [cytoplasm] + H+ [cytoplasm] + phosphate [cytoplasm] + docosanoyl-CoA [peroxisome] | several | - | YALI0D04246g and YALI0A06655g | 17010456
fatty acyl-CoA transport via ABC system (C24:0) | 1.00579 prot_Q6CAB6 [cytoplasm] + 1.24518 prot_Q6CHP7 [cytoplasm] + ATP [cytoplasm] + H2O [cytoplasm] + tetracosanoyl-CoA [cytoplasm] → ADP [cytoplasm] + H+ [cytoplasm] + phosphate [cytoplasm] + tetracosanoyl-CoA [peroxisome] | several | - | YALI0D04246g and YALI0A06655g | 17010456
fatty acyl-CoA transport via ABC system (C26:0) | 1.02663 prot_Q6CAB6 [cytoplasm] + 1.27098 prot_Q6CHP7 [cytoplasm] + ATP [cytoplasm] + H2O [cytoplasm] + hexacosanoyl-CoA [cytoplasm] → ADP [cytoplasm] + H+ [cytoplasm] + hexacosanoyl-CoA [peroxisome] + phosphate [cytoplasm] | several | - | YALI0D04246g and YALI0A06655g | 17010456

Genes: YALI0D04246g, YALI0A06655g